Carbon fixation in photosynthetic organisms in Desulfovibrio magneticus (strain ATCC 700980 / DSM 13731 / RS-1)
Subsystem of Path2Models BMID000000141608, a genome-scale metabolic model of Desulfovibrio magneticus (strain ATCC 700980 / DSM 13731 / RS-1). It holds 18 reactions and 38 genes.
The model assigns no subsystems; reactions are grouped by the KEGG pathway of their KEGG reaction, so a group may be only a fragment of its pathway. Arrows are two-way because the pipeline did not curate directions.

reaction | equation | compartment | EC | gene rule | PMID
D-fructose-1,6-bisphosphate D-glyceraldehyde-3-phosphate-lyase (glycerone-phosphate-forming) | D-fructofuranose 1,6-bisphosphate(4-) <=> D-glyceraldehyde 3-phosphate + glycerone phosphate | intracellular | 4.1.2.13 | DMR_05370 or DMR_06140 or DMR_19010 or DMR_42330 or MetaCyc_GHJL_543_MONOMER or MetaCyc_GHJL_620_MONOMER or MetaCyc_GHJL_1922_MONOMER or MetaCyc_GHJL_4288_MONOMER | -
D-glyceraldehyde-3-phosphate:NAD+ oxidoreductase (phosphorylating) | H(+) + NADH(2-) + 3-phosphonato-D-glyceroyl phosphate(4-) <=> D-glyceraldehyde 3-phosphate + NAD(+) + phosphate | intracellular | 1.2.1.12, 1.2.1.13, 1.2.1.59 | DMR_19210 or DMR_28790 or MetaCyc_GHJL_1943_MONOMER or MetaCyc_GHJL_2909_MONOMER | -
D-glyceraldehyde-3-phosphate aldose-ketose-isomerase | glycerone phosphate <=> D-glyceraldehyde 3-phosphate | intracellular | 5.3.1.1 | DMR_18320 or MetaCyc_GHJL_1851_MONOMER | -
Sedoheptulose-7-phosphate:D-glyceraldehyde-3-phosphate glycolaldehyde transferase | sedoheptulose 7-phosphate(2-) + D-glyceraldehyde 3-phosphate <=> D-xylulose 5-phosphate(2-) + D-ribose 5-phosphate | intracellular | 2.2.1.1 | DMR_21080 or MetaCyc_GHJL_2131_MONOMER | -
D-ribose-5-phosphate aldose-ketose-isomerase | D-ribulose 5-phosphate(2-) <=> D-ribose 5-phosphate | intracellular | 5.3.1.20, 5.3.1.6 | DMR_21090 or DMR_44990 or MetaCyc_GHJL_2132_MONOMER or MetaCyc_GHJL_4554_MONOMER | -
D-Ribulose-5-phosphate 3-epimerase | D-xylulose 5-phosphate(2-) <=> D-ribulose 5-phosphate(2-) | intracellular | 5.1.3.1 | DMR_38890 or MetaCyc_GHJL_3942_MONOMER | -
D-Fructose 6-phosphate:D-glyceraldehyde-3-phosphate glycolaldehyde transferase | D-xylulose 5-phosphate(2-) + D-erythrose 4-phosphate(2-) <=> D-glyceraldehyde 3-phosphate + beta-D-fructofuranose 6-phosphate(2-) | intracellular | 2.2.1.1 | DMR_21080 or MetaCyc_GHJL_2131_MONOMER | -
D-glyceraldehyde-3-phosphate:NADP+ oxidoreductase (phosphorylating) | H(+) + 3-phosphonato-D-glyceroyl phosphate(4-) + NADPH <=> NADP(+) + D-glyceraldehyde 3-phosphate + phosphate | intracellular | 1.2.1.13, 1.2.1.59 | DMR_19210 or DMR_28790 or MetaCyc_GHJL_1943_MONOMER or MetaCyc_GHJL_2909_MONOMER | -
(S)-Malate:NADP+ oxidoreductase(oxaloacetate-decarboxylating) | CO(2) + pyruvate + NADPH <=> NADP(+) + (S)-malate | intracellular | 1.1.1.38, 1.1.1.39, 1.1.1.40, 4.1.1.3 | DMR_34340 | -
(S)-malate:NAD+ oxidoreductase (decarboxylating) | NAD(+) + (S)-malate <=> NADH(2-) + CO(2) + pyruvate | intracellular | 1.1.1.38, 1.1.1.39, 1.1.1.40, 4.1.1.3 | DMR_34340 | -
ATP:oxaloacetate carboxy-lyase (transphosphorylating;phosphoenolpyruvate-forming) | CO(2) + ADP + phosphoenolpyruvate <=> ATP + oxaloacetate | intracellular | 4.1.1.49 | DMR_26700 | -
L-Aspartate:2-oxoglutarate aminotransferase | oxaloacetate + L-glutamate <=> 2-oxoglutarate + L-aspartate(1-) | intracellular | 2.6.1.1 | DMR_34740 or DMR_45930 or MetaCyc_GHJL_3520_MONOMER or MetaCyc_GHJL_4564_MONOMER or MetaCyc_GHJL_4649_MONOMER | -
L-Alanine:2-oxoglutarate aminotransferase | pyruvate + L-glutamate <=> 2-oxoglutarate + L-alanine zwitterion | intracellular | 2.6.1.2 | DMR_45640 or DMR_34740 or DMR_45930 | -
phosphate:oxaloacetate carboxy-lyase (adding phosphate;phosphoenolpyruvate-forming) | H(+) + oxaloacetate + phosphate <=> CO(2) + H2O + phosphoenolpyruvate | intracellular | 4.1.1.31 | DMR_26700 | -
(S)-malate:NAD+ oxidoreductase | H(+) + NADH(2-) + oxaloacetate <=> NAD(+) + (S)-malate | intracellular | 1.1.1.299, 1.1.1.37, 1.1.1.38 | - | -
D-Fructose-1,6-bisphosphate 1-phosphohydrolase | H2O + D-fructofuranose 1,6-bisphosphate(4-) <=> beta-D-fructofuranose 6-phosphate(2-) + phosphate | intracellular | 3.1.3.11 | DMR_21070 or DMR_21630 or DMR_35530 or DMR_38050 or MetaCyc_GHJL_2130_MONOMER or MetaCyc_GHJL_2186_MONOMER | -
Sedoheptulose 1,7-bisphosphate D-glyceraldehyde-3-phosphate-lyase | D-erythrose 4-phosphate(2-) + glycerone phosphate <=> sedoheptulose 1,7-bisphosphate(4-) | intracellular | 4.1.2.-, 4.1.2.13 | DMR_05370 or DMR_06140 or DMR_19010 or DMR_42330 | -
ATP:3-phospho-D-glycerate 1-phosphotransferase | 3-phosphonato-D-glyceroyl phosphate(4-) + ADP <=> 3-phospho-D-glycerate + ATP | intracellular | 2.7.2.3 | DMR_18310 or MetaCyc_GHJL_1850_MONOMER | -